# Polycyclic aromatic hydrocarbon degradation - Limnohabitans sp. MORI2
KEGG pathway limm00624
Organism: Limnohabitans sp. MORI2 (Prokaryotes > Bacteria > Betaproteobacteria > Limnohabitans)
Derived from the reference map by orthology, which does not show that the pathway is active here.
Only part of this genome's gene assignments is listed here.
Class: Metabolism > Xenobiotics biodegradation and metabolism

[Reactions]
* 3,4-Dihydroxybenzoate => 4-Carboxy-2-hydroxymuconate semialdehyde. 3,4-Dihydroxybenzoate + Oxygen <=> 4-Carboxy-2-hydroxymuconate semialdehyde (R01632, EC 1.13.11.8). Catalysed by protocatechuate 4,5-dioxygenase, beta chain: pcaH_1 (LMORI2_03620), pcaH_2 (LMORI2_03680).
